Model Exported from COBRA Toolbox (hongzhonglu/yeast_GEM_multi_omics_analysis): Riboflavin metabolism
Organism: Saccharomyces cerevisiae S288C
10 reactions and 9 genes.

1. 3,4-dihydroxy-2-butanone-4-phosphate synthase
   D-ribulose 5-phosphate → 2-hydroxy-3-oxobutyl phosphate + formate + H+  (cytoplasm)
   Genes: RIB3

2. riboflavin synthase
   2-hydroxy-3-oxobutyl phosphate + 5-amino-6-(D-ribitylamino)uracil → 6,7-dimethyl-8-(1-D-ribityl)lumazine + H+ + 2 H2O + phosphate  (cytoplasm)
   Genes: RIB4
   Note: model.S(601,738) curated (PR #222)

3. riboflavin synthase
   2 6,7-dimethyl-8-(1-D-ribityl)lumazine + H+ → 5-amino-6-(D-ribitylamino)uracil + riboflavin  (cytoplasm)
   Genes: RIB5
   Note: model.S(601,739) curated (PR #222)

4. riboflavin-5-phosphate phosphohydrolase
   FMN + H2O ⇌ phosphate + riboflavin  (cytoplasm)
   Genes: DIA3
   Note: added after new annotation (PR #142)

5. FMN adenylyltransferase
   ATP + FMN + H+ → diphosphate + FAD  (cytoplasm)
   Genes: FAD1

6. GTP cyclohydrolase II
   GTP + 3 H2O → 2,5-diamino-4-hydroxy-6-(5-phosphoribosylamino)pyrimidine + diphosphate + formate + 2 H+  (cytoplasm)
   Genes: RIB1

7. 2,5-diamino-6-ribosylamino-4(3H)-pyrimidinone 5'-phosphate reductase (NADPH)
   2,5-diamino-4-hydroxy-6-(5-phosphoribosylamino)pyrimidine + H+ + NADPH → 2,5-diamino-6-(5-phosphono)ribitylamino-4(3H)-pyrimidinone + NADP(+)  (cytoplasm)
   Genes: RIB7

8. 2,5-diamino-6-ribitylamino-4(3H)-pyrimidinone 5'-phosphate deaminase
   2,5-diamino-6-(5-phosphono)ribitylamino-4(3H)-pyrimidinone + H+ + H2O → 5-amino-6-(5-phosphoribitylamino)uracil + ammonium  (cytoplasm)
   Genes: RIB2
   Note: KEGG ID curated (PR #220)

9. pyrimidine phosphatase
   5-amino-6-(5-phosphoribitylamino)uracil + H2O → 5-amino-6-(D-ribitylamino)uracil + phosphate  (cytoplasm)

10. flavin prenyltransferase
   dimethylallyl phosphate + FMNH2 ⇌ phosphate + prenylated FMNH2  (cytoplasm)
   Genes: PAD1
   Note: New rxns from databases curation (PR #304)